Cardiolipin Biosynthesis CL(i-14:0/18:0/20:0/i-22:0) (SMP0240242, PW241992)

Organism: Homo sapiens
Category: Metabolite Pathway / Metabolic

Summary
Cardiolipin (CL) is an important component of the inner mitochondrial membrane where it constitutes about 20% of the total lipid composition. It is essential for the optimal function of numerous enzymes that are involved in mitochondrial energy metabolism (Wikipedia). Cardiolipin biosynthesis occurs mainly in the mitochondria, but there also exists an alternative synthesis route for CDP-diacylglycerol that takes place in the endoplasmic reticulum. This second route may supplement this pathway. All membrane-localized enzymes are coloured dark green in the image. First, dihydroxyacetone phosphate (or glycerone phosphate) from glycolysis is used by the cytosolic enzyme glycerol-3-phosphate dehydrogenase [NAD(+)] to synthesize sn-glycerol 3-phosphate. Second, the mitochondrial outer membrane enzyme glycerol-3-phosphate acyltransferase esterifies an acyl-group to the sn-1 position of sn-glycerol 3-phosphate to form 1-acyl-sn-glycerol 3-phosphate (lysophosphatidic acid or LPA). Third, the enzyme 1-acyl-sn-glycerol-3-phosphate acyltransferase converts LPA into phosphatidic acid (PA or 1,2-diacyl-sn-glycerol 3-phosphate) by esterifying an acyl-group to the sn-2 position of the glycerol backbone. PA is then transferred to the inner mitochondrial membrane to continue cardiolipin synthesis. Fourth, magnesium-dependent phosphatidate cytidylyltransferase catalyzes the conversion of PA into CDP-diacylglycerol. Fifth, CDP-diacylglycerol--glycerol-3-phosphate 3-phosphatidyltransferase synthesizes phosphatidylglycerophosphate (PGP). Sixth, phosphatidylglycerophosphatase and protein-tyrosine phosphatase dephosphorylates PGP to form phosphatidylglycerol (PG). Last, cardiolipin synthase catalyzes the synthesis of cardiolipin by transferring a phosphatidyl group from a second CDP-diacylglycerol to PG. It requires a divalent metal cation cofactor.

Reactions among these elements
1. Dihydroxyacetone phosphate + NADH => Glycerol 3-phosphate + NAD; catalysed by Glycerol-3-phosphate dehydrogenase [NAD(+)], cytoplasmic (GPD1)
2. Isotetradecanoyl-CoA + Glycerol 3-phosphate => Coenzyme A + LysoPA(i-14:0/0:0); catalysed by Glycerol-3-phosphate acyltransferase (GPAM)

Proteins
Glycerol-3-phosphate dehydrogenase [NAD(+)], cytoplasmic (GPD1, P21695); 1-Acyl-sn-glycerol-3-phosphate acyltransferase epsilon (AGPAT5, Q9NUQ2); Phosphatidate cytidylyltransferase 2 (CDS2, O95674); CDP-diacylglycerol--glycerol-3-phosphate 3-phosphatidyltransferase, mitochondrial (PGS1, Q32NB8); Phosphatidylglycerophosphatase and protein-tyrosine phosphatase 1 (PTPMT1, Q8WUK0); Cardiolipin synthase (CRLS1, Q9UJA2); Glycerol-3-phosphate acyltransferase

Genes in the diagram
GPAM

Metabolites
Coenzyme A; Cytidine monophosphate; Cytidine triphosphate; Dihydroxyacetone phosphate; Glycerol 3-phosphate; Hydrogen Ion; Isotetradecanoyl-CoA; LysoPA(i-14:0/0:0); NAD; NADH; PG(16:0/16:0); Phosphate; Pyrophosphate; Stearoyl-CoA; Water

References
PMID 16678169, PMID 21173190, PMID 22409430, PMID 18238778, PMID 24549054, PMID 7772607, PMID 14702039, PMID 17974005